Path2Models BMID000000141625: Porphyrin and chlorophyll metabolism
Organism: Streptococcus suis (strain 05ZYH33)
7 reactions and 5 genes.
The model assigns no subsystems; reactions are grouped by the KEGG pathway of their KEGG reaction, so a group may be only a fragment of its pathway. Arrows are two-way because the pipeline did not curate directions.

- bis(beta-glucosyluronate)bilirubin + 2 H2O + 3 AH2 ⇌ 2 D-glucopyranuronate + 3 an oxidized electron acceptor + D-Urobilinogen in the intracellular. Bilirubin beta-diglucuronide glucuronosohydrolase (EC 1.-.-.-, 3.2.1.31), encoded by SSU05_1163.
- ATP + L-glutamate + tRNA(Glu) ⇌ diphosphate(3-) + AMP + L-glutamyl-tRNA(Glu) in the intracellular. L-glutamate:tRNA(Glu) ligase (AMP-forming) (EC 6.1.1.17, 6.1.1.24), encoded by SSU05_2027 or MetaCyc_GHI8_2087_MONOMER.
- 2 H(+) + heme b ⇌ Fe(2+) + Protoporphyrin in the intracellular. protoheme ferro-lyase (protoporphyrin-forming) (EC 4.99.1.1), no gene assigned.
- 3 hydrogen peroxide + Protoporphyrin ⇌ protoporphyrinogen(2-) + 3 dioxygen in the intracellular. protoporphyrinogen-IX:oxygen oxidoreductase (EC 1.3.3.4), no gene assigned.
- 2 H(+) + dioxygen + coproporphyrinogen III(4-) ⇌ 2 CO(2) + 2 H2O + protoporphyrinogen(2-) in the intracellular. Coproporphyrinogen:oxygen oxidoreductase(decarboxylating) (EC 1.3.3.3), encoded by SSU05_1441 or MetaCyc_GHI8_1501_MONOMER.
- 2 CO(2) + 2 5'-deoxyadenosine + protoporphyrinogen(2-) + 2 L-methionine zwitterion ⇌ 2 S-adenosyl-L-methionine + coproporphyrinogen III(4-) in the intracellular. coproporphyrinogen-III:S-adenosyl-L-methionine oxidoreductase(decarboxylating) (EC 1.3.99.22), encoded by SSU05_1441 or MetaCyc_GHI8_1501_MONOMER.
- 4 H(+) + uroporphyrinogen III(8-) ⇌ 4 CO(2) + coproporphyrinogen III(4-) in the intracellular. Uroporphyrinogen-III carboxy-lyase (EC 4.1.1.37), no gene assigned.